# Metabolic pathways - Microbacterium wangchenii (part 7 of 7)
KEGG pathway mwa01100
Organism: Microbacterium wangchenii (Prokaryotes > Bacteria > Actinomycetota > Microbacterium)
Derived from the reference map by orthology, which does not show that the pathway is active here.

[Further reactions]
* D-Glucose 6-phosphate <=> D-Glucose. ATP + D-Glucose <=> ADP + D-Glucose 6-phosphate (R00299, EC 2.7.1.2). Catalysed by glucokinase: E4K62_04215, E4K62_06940.
* D-Glucose 6-phosphate <=> D-Fructose 6-phosphate (R00771, EC 5.3.1.9). Catalysed by glucose-6-phosphate isomerase: E4K62_07455, E4K62_07765; glucose-6-phosphate isomerase, archaeal: E4K62_09240.
* Lactosylceramide sulfate <=> Gangliotriaosylceramide-II3 sulfate. Gangliotriaosylceramide-II3 sulfate + H2O <=> Lactosylceramide sulfate + N-Acetyl-D-galactosamine (R12963, EC 3.2.1.52). Catalysed by hexosaminidase: E4K62_04240, E4K62_16635.
* Glutathione <=> Cys-Gly. Glutathione + H2O <=> Cys-Gly + L-Glutamate (R00494, EC 3.4.19.13). Catalysed by gamma-glutamyltranspeptidase / glutathione hydrolase: E4K62_14430.
* Cys-Gly <=> Glycine + L-Cysteine. Cys-Gly + H2O <=> L-Cysteine + Glycine (R00899, EC 3.4.11.1, 3.4.11.2). Catalysed by leucyl aminopeptidase: E4K62_09055; aminopeptidase N: pepN (E4K62_09935).
* Glutathione <=> (5-L-Glutamyl)-L-amino acid. Glutathione + L-Amino acid <=> Cys-Gly + (5-L-Glutamyl)-L-amino acid (R01262, EC 2.3.2.2). Catalysed by gamma-glutamyltranspeptidase / glutathione hydrolase: E4K62_14430.
* R-S-Glutathione <=> R-S-Cysteinylglycine. R-S-Glutathione + H2O <=> R-S-Cysteinylglycine + L-Glutamate (R03916, EC 2.3.2.2). Catalysed by gamma-glutamyltranspeptidase / glutathione hydrolase: E4K62_14430.
* R-S-Cysteinylglycine <=> S-Substituted L-cysteine. R-S-Cysteinylglycine + H2O <=> S-Substituted L-cysteine + Glycine (R04951, EC 3.4.11.1, 3.4.11.2). Catalysed by leucyl aminopeptidase: E4K62_09055; aminopeptidase N: pepN.
* Glutathione disulfide <=> Glutathione. Hydrogen peroxide + 2 Glutathione <=> Glutathione disulfide + 2 H2O (R00274, EC 1.11.1.9). Catalysed by glutathione peroxidase: E4K62_09505.
* L-Fucose <=> L-Fucono-1,5-lactone. L-Fucose + NAD+ <=> L-Fucono-1,5-lactone + NADH + H+ (R08926, EC 1.1.1.122). Catalysed by D-threo-aldose 1-dehydrogenase: E4K62_09290.
* L-Fucono-1,5-lactone <=> L-Fuconate. L-Fucono-1,5-lactone + H2O <=> L-Fuconate (R10689, EC 3.1.1.120). Catalysed by L-fucono-1,5-lactonase: E4K62_16670.
* Nitroalkane <=> Nitrite. Ethylnitronate + Oxygen + Reduced FMN <=> Acetaldehyde + Nitrite + FMN + H2O (R00025, EC 1.13.12.16). Catalysed by nitronate monooxygenase: E4K62_10435.
* Peptide <=> L-Proline. Peptide + H2O <=> L-Proline + Peptide (R00135, EC 3.4.11.5). Catalysed by proline iminopeptidase: pip (E4K62_00935).
* 4-Hydroxy-2-oxoglutarate <=> Glyoxylate. 4-Hydroxy-2-oxoglutarate <=> Pyruvate + Glyoxylate (R00470, EC 4.1.3.42). Catalysed by 2-dehydro-3-deoxyphosphogluconate aldolase / (4S)-4-hydroxy-2-oxoglutarate aldolase: E4K62_09340.
* Nitrile <=> Ammonia. Nitrile + 2 H2O <=> Carboxylate + Ammonia (R00540, EC 3.5.5.1). Catalysed by nitrilase: E4K62_06530.
* ITP <=> IMP. ITP + H2O <=> IMP + Diphosphate (R00720, EC 3.6.1.66). Catalysed by XTP/dITP diphosphohydrolase: rdgB.
* ITP <=> IDP. ATP + IDP <=> ADP + ITP (R00722, EC 2.7.4.6). Catalysed by nucleoside-diphosphate kinase: E4K62_09780.
* Ethanol <=> Acetaldehyde. Ethanol + NAD+ <=> Acetaldehyde + NADH + H+ (R00754, EC 1.1.1.1). Catalysed by alcohol dehydrogenase, propanol-preferring: E4K62_17995.
* Mannitol <=> D-Fructose. Mannitol + NAD+ <=> D-Fructose + NADH + H+ (R00868, EC 1.1.1.67). Catalysed by mannitol 2-dehydrogenase: E4K62_16610.
* D-Sorbitol <=> D-Fructose. D-Sorbitol + NAD+ <=> D-Fructose + NADH + H+ (R00875, EC 1.1.1.14). Catalysed by L-iditol 2-dehydrogenase: E4K62_08380, E4K62_13585, E4K62_18400.
* Dolichyl phosphate D-mannose <=> GDP-mannose + Dolichyl phosphate. GDP-mannose + Dolichyl phosphate <=> GDP + Dolichyl phosphate D-mannose (R01009, EC 2.4.1.83). Catalysed by dolichol-phosphate mannosyltransferase: E4K62_00955.
* D-Ribose <=> D-Ribose 5-phosphate. ATP + D-Ribose <=> ADP + D-Ribose 5-phosphate (R01051, EC 2.7.1.15). Catalysed by ribokinase: E4K62_03870, E4K62_09325, E4K62_18120.
* O-Acetyl-L-homoserine <=> L-Homocysteine. O-Acetyl-L-homoserine + Hydrogen sulfide <=> L-Homocysteine + Acetate (R01287, EC 2.5.1.49). Catalysed by O-acetylhomoserine (thiol)-lyase: E4K62_05285.
* 5-Methylcytosine <=> Thymine. 5-Methylcytosine + H2O <=> Thymine + Ammonia (R01411, EC 3.5.4.1). Catalysed by cytosine/creatinine deaminase: E4K62_04275.
* D-Xylose <=> D-Xylulose (R01432, EC 5.3.1.5). Catalysed by xylose isomerase: E4K62_02205.
* D-Xylose <=> Xylitol. Xylitol + Oxygen <=> D-Xylose + Hydrogen peroxide (R07152, EC 1.1.3.41). Catalysed by alditol oxidase: E4K62_02105.
* Deoxycytidine <=> dCMP. dCMP + H2O <=> Deoxycytidine + Orthophosphate (R01664, EC 3.1.3.5). Catalysed by 5'-nucleotidase: E4K62_09610, E4K62_15695; 5'-nucleotidase: E4K62_17750; 5'/3'-nucleotidase: E4K62_13865.
* Pyridoxal <=> Pyridoxamine. Pyridoxamine + H2O + Oxygen <=> Pyridoxal + Ammonia + Hydrogen peroxide (R01710, EC 1.4.3.5). Catalysed by pyridoxamine 5'-phosphate oxidase: E4K62_01065, E4K62_04310.
* Pyridoxal <=> Pyridoxine. Pyridoxine + Oxygen <=> Pyridoxal + Hydrogen peroxide (R01711, EC 1.4.3.5). Catalysed by pyridoxamine 5'-phosphate oxidase: E4K62_01065, E4K62_04310.
* O-Acetyl-L-homoserine <=> L-Homoserine. Acetyl-CoA + L-Homoserine <=> CoA + O-Acetyl-L-homoserine (R01776, EC 2.3.1.31). Catalysed by homoserine O-acetyltransferase/O-succinyltransferase: E4K62_05275.
* O-Acetyl-L-homoserine <=> L-Homocysteine. O-Acetyl-L-homoserine + Thiosulfate + Thioredoxin + H+ <=> L-Homocysteine + Sulfite + Thioredoxin disulfide + Acetate (R02026). Catalysed by cystathionine gamma-synthase: E4K62_14395; O-acetylhomoserine (thiol)-lyase: E4K62_05285.
* Imidazole-4-acetaldehyde <=> Imidazole-4-acetate. Imidazole-4-acetaldehyde + NAD+ + H2O <=> Imidazole-4-acetate + NADH + H+ (R04065, EC 1.2.1.3). Catalysed by aldehyde dehydrogenase (NAD+): E4K62_18085.
* Mannitol <=> D-Mannitol 1-phosphate. D-Mannitol 1-phosphate + H2O <=> Mannitol + Orthophosphate (R02167, EC 3.1.3.22). Catalysed by mannitol-1-/sugar-/sorbitol-6-phosphatase: E4K62_16600.
* D-Mannitol 1-phosphate <=> D-Fructose 6-phosphate. D-Mannitol 1-phosphate + NAD+ <=> D-Fructose 6-phosphate + NADH + H+ (R00758, EC 1.1.1.17). Catalysed by mannitol-1-phosphate 5-dehydrogenase: E4K62_04685.
* Nicotinamide-beta-riboside <=> Nicotinamide. Nicotinamide-beta-riboside + Orthophosphate <=> Nicotinamide + alpha-D-Ribose 1-phosphate (R02294, EC 2.4.2.1). Catalysed by purine-nucleoside phosphorylase: E4K62_04730; purine-nucleoside phosphorylase: deoD.
* Nicotinamide-beta-riboside <=> Nicotinamide D-ribonucleotide. Nicotinamide D-ribonucleotide + H2O <=> Nicotinamide-beta-riboside + Orthophosphate (R02323, EC 3.1.3.5). Catalysed by 5'-nucleotidase: E4K62_09610, E4K62_15695; 5'-nucleotidase: E4K62_17750; 5'/3'-nucleotidase: E4K62_13865.
* Nicotinamide D-ribonucleotide <=> NAD+. NAD+ + H2O <=> AMP + Nicotinamide D-ribonucleotide (R00103, EC 3.6.1.22). Catalysed by NAD+ diphosphatase: nudC.
* Nicotinamide D-ribonucleotide <=> NAD+. ATP + Nicotinamide D-ribonucleotide <=> Diphosphate + NAD+ (R00137, EC 2.7.7.1, 2.7.7.18). Catalysed by nicotinate-nucleotide adenylyltransferase: E4K62_09725; HTH-type transcriptional regulator, transcriptional repressor of NAD biosynthesis genes: E4K62_14330.
* Nicotinamide D-ribonucleotide <=> Nicotinate D-ribonucleotide. Nicotinamide D-ribonucleotide + H2O <=> Nicotinate D-ribonucleotide + Ammonia (R02322, EC 3.5.1.42). Catalysed by nicotinamide-nucleotide amidase: E4K62_06160, E4K62_11695.
* Nicotinamide-beta-riboside <=> Nicotinamide D-ribonucleotide. ATP + Nicotinamide-beta-riboside <=> ADP + Nicotinamide D-ribonucleotide (R02324, EC 2.7.1.22). Catalysed by HTH-type transcriptional regulator, transcriptional repressor of NAD biosynthesis genes: E4K62_14330.
* L-Rhamnose <=> L-Rhamnulose (R02437, EC 5.3.1.14). Catalysed by L-rhamnose isomerase / sugar isomerase: rhaI (E4K62_16500).
* L-Rhamnulose <=> L-Rhamnulose 1-phosphate. ATP + L-Rhamnulose <=> ADP + L-Rhamnulose 1-phosphate (R03014, EC 2.7.1.5). Catalysed by rhamnulokinase: E4K62_16515, E4K62_16560.
* 2,4-Diketo-3-deoxy-L-fuconate <=> (S)-Lactate. 2,4-Diketo-3-deoxy-L-fuconate + H2O <=> (S)-Lactate + Pyruvate (R10691, EC 3.7.1.26). Catalysed by 2,4-didehydro-3-deoxy-L-rhamnonate hydrolase: E4K62_05995.
* Deoxycytidine <=> Deoxyuridine. Deoxycytidine + H2O <=> Deoxyuridine + Ammonia (R02485, EC 3.5.4.5). Catalysed by cytidine deaminase: E4K62_04660.
* Deoxyuridine <=> dUMP. ATP + Deoxyuridine <=> ADP + dUMP (R02099, EC 2.7.1.21). Catalysed by thymidine kinase: E4K62_13530.
* Deoxyuridine <=> dUMP. dUMP + H2O <=> Deoxyuridine + Orthophosphate (R02102, EC 3.1.3.5). Catalysed by 5'-nucleotidase: E4K62_09610, E4K62_15695; 5'-nucleotidase: E4K62_17750; 5'/3'-nucleotidase: E4K62_13865.
* Deoxyuridine <=> Uracil. Deoxyuridine + Orthophosphate <=> Uracil + 2-Deoxy-D-ribose 1-phosphate (R02484, EC 2.4.2.4, 2.4.2.1). Catalysed by thymidine phosphorylase: E4K62_04665; purine-nucleoside phosphorylase: E4K62_04730; purine-nucleoside phosphorylase: deoD.
* Mannitol <=> D-Mannitol 1-phosphate. Protein N(pi)-phospho-L-histidine + Mannitol <=> Protein histidine + D-Mannitol 1-phosphate (R02704, EC 2.7.1.197). Catalysed by mannitol PTS system EIIA component: E4K62_04690; mannitol PTS system EIICBA or EIICB component: E4K62_04695.
* beta-D-Fructose 6-phosphate <=> alpha-D-Glucose 6-phosphate. alpha-D-Glucose 6-phosphate <=> beta-D-Fructose 6-phosphate (R02740, EC 5.3.1.9). Catalysed by glucose-6-phosphate isomerase: E4K62_07455, E4K62_07765; glucose-6-phosphate isomerase, archaeal: E4K62_09240.
* 2-Deoxy-D-ribose 5-phosphate <=> D-Glyceraldehyde 3-phosphate. 2-Deoxy-D-ribose 5-phosphate <=> D-Glyceraldehyde 3-phosphate + Acetaldehyde (R01066, EC 4.1.2.4). Catalysed by deoxyribose-phosphate aldolase: deoC (E4K62_05950).
* 2-Deoxy-D-ribose 5-phosphate <=> Deoxyribose. 2-Deoxy-D-ribose 5-phosphate + ADP <=> Deoxyribose + ATP (R02750, EC 2.7.1.15). Catalysed by ribokinase: E4K62_03870, E4K62_09325, E4K62_18120.
* 3-Oxoacyl-[acyl-carrier protein] <=> (3R)-3-Hydroxyacyl-[acyl-carrier protein]. (3R)-3-Hydroxyacyl-[acyl-carrier protein] + NADP+ <=> 3-Oxoacyl-[acyl-carrier protein] + NADPH + H+ (R02767, EC 1.1.1.100). Catalysed by 3-oxoacyl-[acyl-carrier protein] reductase: E4K62_05570, E4K62_07895.
* UDP-N-acetylmuramoyl-L-alanine <=> UDP-N-acetylmuramoyl-L-alanyl-D-glutamate. ATP + UDP-N-acetylmuramoyl-L-alanine + D-Glutamate <=> ADP + Orthophosphate + UDP-N-acetylmuramoyl-L-alanyl-D-glutamate (R02783, EC 6.3.2.9). Catalysed by UDP-N-acetylmuramoylalanine--D-glutamate ligase: E4K62_07010.
* UDP-N-acetylmuramoyl-L-alanyl-gamma-D-glutamyl-L-lysine <=> UDPMurNAc(oyl-L-Ala-D-gamma-Glu-L-Lys-D-Ala-D-Ala). ATP + UDP-N-acetylmuramoyl-L-alanyl-gamma-D-glutamyl-L-lysine + D-Alanyl-D-alanine <=> ADP + Orthophosphate + UDPMurNAc(oyl-L-Ala-D-gamma-Glu-L-Lys-D-Ala-D-Ala) (R04573, EC 6.3.2.10). Catalysed by UDP-N-acetylmuramoyl-tripeptide--D-alanyl-D-alanine ligase: E4K62_07000.
* UDPMurNAc(oyl-L-Ala-D-gamma-Glu-L-Lys-D-Ala-D-Ala) <=> MurAc(oyl-L-Ala-D-gamma-Glu-L-Lys-D-Ala-D-Ala)-diphospho-undecaprenol. UDPMurNAc(oyl-L-Ala-D-gamma-Glu-L-Lys-D-Ala-D-Ala) + di-trans,poly-cis-Undecaprenyl phosphate <=> UMP + MurAc(oyl-L-Ala-D-gamma-Glu-L-Lys-D-Ala-D-Ala)-diphospho-undecaprenol (R05629, EC 2.7.8.13). Catalysed by phospho-N-acetylmuramoyl-pentapeptide-transferase: E4K62_07005.
* MurAc(oyl-L-Ala-D-gamma-Glu-L-Lys-D-Ala-D-Ala)-diphospho-undecaprenol <=> Undecaprenyl-diphospho-N-acetylmuramoyl-(N-acetylglucosamine)-L-alanyl-gamma-D-glutamyl-L-lysyl-D-alanyl-D-alanine. MurAc(oyl-L-Ala-D-gamma-Glu-L-Lys-D-Ala-D-Ala)-diphospho-undecaprenol + UDP-N-acetyl-alpha-D-glucosamine <=> Undecaprenyl-diphospho-N-acetylmuramoyl-(N-acetylglucosamine)-L-alanyl-gamma-D-glutamyl-L-lysyl-D-alanyl-D-alanine + UDP (R05662, EC 2.4.1.227). Catalysed by UDP-N-acetylglucosamine--N-acetylmuramyl-(pentapeptide) pyrophosphoryl-undecaprenol N-acetylglucosamine transferase: E4K62_07020.
* XTP <=> Xanthosine 5'-phosphate. XTP + H2O <=> Xanthosine 5'-phosphate + Diphosphate (R02720, EC 3.6.1.66). Catalysed by XTP/dITP diphosphohydrolase: rdgB.
* Pantetheine <=> Pantetheine 4'-phosphate. ATP + Pantetheine <=> ADP + Pantetheine 4'-phosphate (R02971, EC 2.7.1.33). Catalysed by type I pantothenate kinase: E4K62_03200.
* 3-Mercaptolactate <=> Mercaptopyruvate. 3-Mercaptolactate + NAD+ <=> Mercaptopyruvate + NADH + H+ (R03104, EC 1.1.1.27). Catalysed by L-lactate dehydrogenase: E4K62_01385.
* UDP-N-acetylmuramoyl-L-alanine <=> UDP-N-acetylmuramate. ATP + UDP-N-acetylmuramate + L-Alanine <=> ADP + Orthophosphate + UDP-N-acetylmuramoyl-L-alanine (R03193, EC 6.3.2.8). Catalysed by UDP-N-acetylmuramate--alanine ligase: murC (E4K62_07025).
* O-Acetyl-L-homoserine <=> L-Cystathionine. O-Acetyl-L-homoserine + L-Cysteine <=> L-Cystathionine + Acetate (R03217, EC 2.5.1.48). Catalysed by cystathionine gamma-synthase: E4K62_14395.
* 4-Trimethylammoniobutanal <=> 4-Trimethylammoniobutanoate. 4-Trimethylammoniobutanal + NAD+ + H2O <=> 4-Trimethylammoniobutanoate + NADH + H+ (R03283, EC 1.2.1.3). Catalysed by aldehyde dehydrogenase (NAD+): E4K62_18085.
* 3-Hydroxyphenylacetate <=> 3,4-Dihydroxyphenylacetate. 3-Hydroxyphenylacetate + Oxygen + NADH + H+ <=> 3,4-Dihydroxyphenylacetate + NAD+ + H2O (R03299, EC 1.14.14.9). Catalysed by 4-hydroxyphenylacetate 3-monooxygenase: E4K62_17470.
* 2-Carboxy-2,5-dihydro-5-oxofuran-2-acetate <=> 3-Carboxy-cis,cis-muconate (R03307, EC 5.5.1.2). Catalysed by 3-carboxy-cis,cis-muconate cycloisomerase: E4K62_17290.
* 3-Carboxy-cis,cis-muconate <=> 3,4-Dihydroxybenzoate. 3,4-Dihydroxybenzoate + Oxygen <=> 3-Carboxy-cis,cis-muconate (R01631, EC 1.13.11.3). Catalysed by protocatechuate 3,4-dioxygenase, alpha subunit: pcaG (E4K62_17295); protocatechuate 3,4-dioxygenase, beta subunit: pcaH (E4K62_17300).
* 2-Carboxy-2,5-dihydro-5-oxofuran-2-acetate <=> 2-Oxo-2,3-dihydrofuran-5-acetate. 2-Carboxy-2,5-dihydro-5-oxofuran-2-acetate <=> 2-Oxo-2,3-dihydrofuran-5-acetate + CO2 (R03470, EC 4.1.1.44). Catalysed by 4-carboxymuconolactone decarboxylase: E4K62_02385, E4K62_04490, pcaC (E4K62_17280).
* 3'-AMP <=> Adenosine. 3'-AMP + H2O <=> Adenosine + Orthophosphate (R01562, EC 3.1.3.6). Catalysed by 5'/3'-nucleotidase: E4K62_13865.
* 3'-UMP <=> Uridine. 3'-UMP + H2O <=> Uridine + Orthophosphate (R01877, EC 3.1.3.6). Catalysed by 5'/3'-nucleotidase: E4K62_13865.
* Carbamate <=> Carbamoyl phosphate. ATP + Carbamate <=> ADP + Carbamoyl phosphate (R01395, EC 6.3.5.5). Catalysed by carbamoyl-phosphate synthase large subunit: carB; carbamoyl-phosphate synthase small subunit: carA.
* D-Allose 6-phosphate <=> D-Allulose 6-phosphate (R09030, EC 5.3.1.6). Catalysed by ribose 5-phosphate isomerase B: E4K62_02425, E4K62_09925.
* L-Selenocysteine <=> L-Alanine + Hydrogen selenide. L-Selenocysteine + Reduced acceptor <=> Hydrogen selenide + L-Alanine + Acceptor (R03599, EC 4.4.1.16). Catalysed by cysteine desulfurase / selenocysteine lyase: sufS (E4K62_14380), E4K62_16675.
* 2-Dehydro-3-deoxy-L-fuconate <=> L-Fuconate. L-Fuconate <=> 2-Dehydro-3-deoxy-L-fuconate + H2O (R03688, EC 4.2.1.68). Catalysed by L-fuconate dehydratase: E4K62_09295.
* Phylloquinone <=> Phylloquinol. Phylloquinone + NADH + H+ <=> Phylloquinol + NAD+ (R03816, EC 1.6.5.2). Catalysed by NAD(P)H dehydrogenase (quinone): E4K62_08215.
* Glutaminyl-tRNA <=> L-Glutamyl-tRNA(Gln). Glutaminyl-tRNA + L-Glutamate + Orthophosphate + ADP <=> L-Glutamyl-tRNA(Gln) + L-Glutamine + ATP + H2O (R03905, EC 6.3.5.7). Catalysed by aspartyl-tRNA(Asn)/glutamyl-tRNA(Gln) amidotransferase subunit A: gatA (E4K62_10065); aspartyl-tRNA(Asn)/glutamyl-tRNA(Gln) amidotransferase subunit B: gatB (E4K62_10060); aspartyl-tRNA(Asn)/glutamyl-tRNA(Gln) amidotransferase subunit C: gatC (E4K62_10070).
* 3'-CMP <=> Cytidine. 3'-CMP + H2O <=> Cytidine + Orthophosphate (R02370, EC 3.1.3.6). Catalysed by 5'/3'-nucleotidase: E4K62_13865.
* 3-Hydroxyisovaleryl-CoA <=> 3-Methylcrotonyl-CoA. 3-Hydroxyisovaleryl-CoA <=> 3-Methylcrotonyl-CoA + H2O (R04137, EC 4.2.1.17). Catalysed by enoyl-CoA hydratase: E4K62_16890.
* Globoside <=> alpha-D-Galactosyl-(1->4)-beta-D-galactosyl-(1->4)-beta-D-glucosyl-(1<->1)-ceramide. alpha-D-Galactosyl-(1->4)-beta-D-galactosyl-(1->4)-beta-D-glucosyl-(1<->1)-ceramide + N-Acetyl-D-galactosamine <=> Globoside + H2O (R04184, EC 3.2.1.52). Catalysed by hexosaminidase: E4K62_04240, E4K62_16635.
* alpha-D-Galactosyl-(1->4)-beta-D-galactosyl-(1->4)-beta-D-glucosyl-(1<->1)-ceramide <=> Lactosylceramide. alpha-D-Galactosyl-(1->4)-beta-D-galactosyl-(1->4)-beta-D-glucosyl-(1<->1)-ceramide + H2O <=> D-Galactose + Lactosylceramide (R03618, EC 3.2.1.22). Catalysed by alpha-galactosidase: E4K62_13030.
* (2S,3S)-3-Hydroxy-2-methylbutanoyl-CoA <=> 2-Methylbut-2-enoyl-CoA. (2S,3S)-3-Hydroxy-2-methylbutanoyl-CoA <=> 2-Methylbut-2-enoyl-CoA + H2O (R04204, EC 4.2.1.17). Catalysed by enoyl-CoA hydratase: E4K62_16890.
* 2-Methylbut-2-enoyl-CoA <=> (S)-2-Methylbutanoyl-CoA. (S)-2-Methylbutanoyl-CoA + Acceptor <=> 2-Methylbut-2-enoyl-CoA + Reduced acceptor (R03172, EC 1.3.8.5, 1.3.8.7). Catalysed by acyl-CoA dehydrogenase: E4K62_00735; short-chain 2-methylacyl-CoA dehydrogenase: E4K62_07985.
* (1E)-4-Oxobut-1-ene-1,2,4-tricarboxylate <=> (1E,3E)-4-Hydroxybuta-1,3-diene-1,2,4-tricarboxylate (R07839, EC 5.3.2.8). Catalysed by 4-oxalomesaconate tautomerase: E4K62_17610.
* N-Acetyl-D-galactosaminyl-(N-acetylneuraminyl)-D-galactosyl-D-glucosylceramide <=> GM3. N-Acetyl-D-galactosaminyl-(N-acetylneuraminyl)-D-galactosyl-D-glucosylceramide + H2O <=> GM3 + N-Acetyl-D-galactosamine (R04586, EC 3.2.1.52). Catalysed by hexosaminidase: E4K62_04240, E4K62_16635.
* Phenylpropanoate <=> cis-3-(Carboxy-ethyl)-3,5-cyclo-hexadiene-1,2-diol. Phenylpropanoate + Oxygen + NADH + H+ <=> cis-3-(Carboxy-ethyl)-3,5-cyclo-hexadiene-1,2-diol + NAD+ (R06782, EC 1.14.12.19). Catalysed by 3-phenylpropionate/trans-cinnamate dioxygenase ferredoxin component: E4K62_07805.
* 5-Hydroxyindoleacetaldehyde <=> 5-Hydroxyindoleacetate. 5-Hydroxyindoleacetaldehyde + NAD+ + H2O <=> 5-Hydroxyindoleacetate + H+ + NADH (R04903, EC 1.2.1.3). Catalysed by aldehyde dehydrogenase (NAD+): E4K62_18085.
* L-Selenocysteine <=> L-Selenocystathionine. O-Phosphorylhomoserine + L-Selenocysteine <=> L-Selenocystathionine + Orthophosphate (R04944, EC 2.5.1.48). Catalysed by cystathionine gamma-synthase: E4K62_14395.
* L-Selenocystathionine <=> Selenohomocysteine. L-Selenocystathionine + H2O <=> Selenohomocysteine + Ammonia + Pyruvate (R04941, EC 4.4.1.13). Catalysed by cysteine-S-conjugate beta-lyase: E4K62_07365, E4K62_07820.
* L-Selenomethionine <=> Selenomethionyl-tRNA(Met). ATP + L-Selenomethionine + tRNA(Met) <=> AMP + Diphosphate + Selenomethionyl-tRNA(Met) (R04773, EC 6.1.1.10). Catalysed by methionyl-tRNA synthetase: E4K62_12315.
* L-Selenocysteine <=> L-Selenocystathionine. O-Succinyl-L-homoserine + L-Selenocysteine <=> L-Selenocystathionine + Succinate (R04946, EC 2.5.1.48). Catalysed by cystathionine gamma-synthase: E4K62_14395.
* GA2 <=> Lactosylceramide. GA2 + H2O <=> Lactosylceramide + N-Acetyl-D-galactosamine (R03492, EC 3.2.1.52). Catalysed by hexosaminidase: E4K62_04240, E4K62_16635.
* Guanosine 3'-phosphate <=> Guanosine. Guanosine 3'-phosphate + H2O <=> Guanosine + Orthophosphate (R02148, EC 3.1.3.6). Catalysed by 5'/3'-nucleotidase: E4K62_13865.
* trans-3-Chloroacrylic acid <=> trans-3-Chloroallyl aldehyde. trans-3-Chloroallyl aldehyde + H2O <=> trans-3-Chloroacrylic acid + 2 H+ (R05237, EC 1.2.1.3). Catalysed by aldehyde dehydrogenase (NAD+): E4K62_18085.
* trans-3-Chloroallyl aldehyde <=> trans-3-Chloro-2-propene-1-ol. trans-3-Chloro-2-propene-1-ol + NAD+ <=> trans-3-Chloroallyl aldehyde + NADH + H+ (R05233, EC 1.1.1.1). Catalysed by alcohol dehydrogenase, propanol-preferring: E4K62_17995.
* cis-3-Chloroacrylic acid <=> cis-3-Chloroallyl aldehyde. cis-3-Chloroallyl aldehyde + H2O <=> cis-3-Chloroacrylic acid + 2 H+ (R05238, EC 1.2.1.3). Catalysed by aldehyde dehydrogenase (NAD+): E4K62_18085.
* cis-3-Chloroallyl aldehyde <=> cis-3-Chloro-2-propene-1-ol. cis-3-Chloro-2-propene-1-ol + NAD+ <=> cis-3-Chloroallyl aldehyde + NADH + H+ (R05234, EC 1.1.1.1). Catalysed by alcohol dehydrogenase, propanol-preferring: E4K62_17995.
* Chloroacetic acid <=> Chloroacetaldehyde. Chloroacetaldehyde + NAD+ + H2O <=> Chloroacetic acid + NADH + H+ (R05286, EC 1.2.1.3). Catalysed by aldehyde dehydrogenase (NAD+): E4K62_18085.
* Chloroacetic acid <=> Glycolate. Chloroacetic acid + H2O <=> Glycolate + Hydrochloric acid (R05287, EC 3.8.1.3). Catalysed by haloacetate dehalogenase: E4K62_15830.
* 4-Chlorocatechol <=> 5-Chloro-2-hydroxymuconic semialdehyde. 4-Chlorocatechol + Oxygen <=> 5-Chloro-2-hydroxymuconic semialdehyde (R05406, EC 1.13.11.2). Catalysed by catechol 2,3-dioxygenase: E4K62_01955; catechol 2,3-dioxygenase: E4K62_12880.
* L-Allothreonine <=> Glycine. L-Allothreonine <=> Glycine + Acetaldehyde (R06171, EC 4.1.2.48). Catalysed by threonine aldolase: E4K62_02460.
* (R)-Lipoate <=> Lipoyl-AMP. ATP + (R)-Lipoate <=> Diphosphate + Lipoyl-AMP (R07770, EC 6.3.1.20). Catalysed by lipoate---protein ligase: E4K62_16435.
* 1D-chiro-Inositol <=> 1-Keto-D-chiro-inositol. 1D-chiro-Inositol + NAD+ <=> 1-Keto-D-chiro-inositol + NADH + H+ (R09951, EC 1.1.1.369). Catalysed by myo-inositol 2-dehydrogenase / D-chiro-inositol 1-dehydrogenase: E4K62_03675.
* Linamarin <=> Acetone cyanohydrin. Linamarin + H2O <=> Acetone cyanohydrin + beta-D-Glucose (R10040, EC 3.2.1.21). Catalysed by beta-glucosidase: E4K62_00610, E4K62_15055.
* (S)-2-Aminobutanoate <=> 2-Oxobutanoate. (S)-2-Aminobutanoate + 2-Oxoglutarate <=> 2-Oxobutanoate + L-Glutamate (R10991, EC 2.6.1.42). Catalysed by branched-chain amino acid aminotransferase: E4K62_10510.
* (R)-Lipoate <=> Enzyme N6-(lipoyl)lysine. ATP + (R)-Lipoate + [Lipoyl-carrier protein]-L-lysine <=> Protein N6-(lipoyl)lysine + AMP + Diphosphate (R11143, EC 6.3.1.20). Catalysed by lipoate---protein ligase: E4K62_16435.
* (R)-Lipoate <=> Lipoylprotein. ATP + (R)-Lipoate + Glycine cleavage system H <=> Lipoylprotein + AMP + Diphosphate (R12433, EC 6.3.1.20). Catalysed by lipoate---protein ligase: E4K62_16435.
* Dihydrolipoate <=> Dihydrolipoyl-AMP. ATP + Dihydrolipoate <=> Dihydrolipoyl-AMP + Diphosphate (R12434). Catalysed by lipoate---protein ligase: E4K62_16435.
* Daidzin <=> Daidzein. Daidzin + H2O <=> Daidzein + beta-D-Glucose (R13051, EC 3.2.1.21). Catalysed by beta-glucosidase: E4K62_00610, E4K62_15055.
* Acyl-[acyl-carrier protein] + Malonyl-[acyl-carrier protein] <=> 3-Oxoacyl-[acyl-carrier protein] + CO2 + Acyl-carrier protein (R02768, EC 2.3.1.179). Catalysed by 3-oxoacyl-[acyl-carrier-protein] synthase II: E4K62_09405.

[Other genes on the map]
* atpB (E4K62_05695): F0F1 ATP synthase subunit [K02108]
* atpE (E4K62_05700): ATP synthase F0 subunit [K02110]
* E4K62_05715: F0F1 ATP synthase subunit alpha [K02111; EC 7.1.2.2, 7.2.2.1]
* atpD (E4K62_05725): F0F1 ATP synthase subunit beta [K02112; EC 7.1.2.2, 7.2.2.1]
* E4K62_05710: F0F1 ATP synthase subunit delta [K02113]
* E4K62_05730: F0F1 ATP synthase subunit epsilon [K02114]
* E4K62_05720: F0F1 ATP synthase subunit gamma [K02115]
* ctaD (E4K62_01665): cytochrome c oxidase subunit I [K02274; EC 7.1.1.9]
* ctaD (E4K62_03720): cytochrome c oxidase subunit I [K02274; EC 7.1.1.9]
* ctaD (E4K62_07125): cytochrome c oxidase subunit I [K02274; EC 7.1.1.9]
* coxB (E4K62_07120): cytochrome c oxidase subunit II [K02275; EC 7.1.1.9]
* E4K62_07170: heme-copper oxidase subunit III [K02276; EC 7.1.1.9]
* E4K62_09285: transport protein RbsD/FucU [K02431; EC 5.1.3.29]
* nagB (E4K62_04220): glucosamine-6-phosphate deaminase [K02564; EC 3.5.99.6]
* E4K62_15210: glucosamine-6-phosphate deaminase [K02564; EC 3.5.99.6]
* E4K62_06995: penicillin-binding protein 2 [K03587; EC 3.4.16.4]
* E4K62_15940: penicillin-binding protein 2 [K03587; EC 3.4.16.4]
* E4K62_12080: NAD(P)/FAD-dependent oxidoreductase [K03885; EC 1.6.5.9]
* E4K62_07165: c-type cytochrome [K03889; EC 7.1.1.8]
* E4K62_06655: cytochrome b [K03891; EC 7.1.1.8]
* E4K62_07155: ubiquinol-cytochrome c reductase cytochrome b subunit [K03891; EC 7.1.1.8]
* E4K62_00115: penicillin-binding protein 2 [K05364]
* E4K62_17080: D-alanyl-D-alanine carboxypeptidase [K07258; EC 3.4.16.4]
* E4K62_00730: D-alanyl-D-alanine carboxypeptidase family protein [K07260; EC 3.4.17.14]
* E4K62_07345: D-alanyl-D-alanine carboxypeptidase [K07260; EC 3.4.17.14]
* E4K62_02155: aminotransferase class I/II-fold pyridoxal phosphate-dependent enzyme [K08969; EC 2.6.1.117]
* E4K62_02375: aminomethyl transferase family protein [K15066; EC 2.1.1.341]
* E4K62_17420: aminomethyl transferase family protein [K15066; EC 2.1.1.341]
* E4K62_17600: aminomethyl transferase family protein [K15066; EC 2.1.1.341]
* E4K62_18420: aminomethyl transferase family protein [K15066; EC 2.1.1.341]
* E4K62_07130: cytochrome c oxidase subunit 4 [K27109; EC 7.1.1.9]
* E4K62_04460: alpha-hydroxy-acid oxidizing protein [K29125; EC 1.1.5.15]
* E4K62_13510: alpha-hydroxy-acid oxidizing protein [K29125; EC 1.1.5.15]

[Modules complete in this genome]
* Valine/isoleucine biosynthesis, pyruvate => valine / 2-oxobutanoate => isoleucine (M00019)
* Serine biosynthesis, glycerate-3P => serine (M00020)
* Cysteine biosynthesis, serine => cysteine (M00021)
* GABA (gamma-Aminobutyrate) shunt (M00027)
* Riboflavin biosynthesis, plants and bacteria, GTP => riboflavin/FMN/FAD (M00125)
* C10-C20 isoprenoid biosynthesis, bacteria (M00364)
* C10-C20 isoprenoid biosynthesis, archaea (M00365)
* Histidine biosynthesis, PRPP => histidine (M00026)
* Ornithine biosynthesis, glutamate => ornithine (M00028)
* De novo purine biosynthesis, PRPP + glutamine => IMP (M00048)
* Adenine ribonucleotide biosynthesis, IMP => ADP,ATP (M00049)
* Guanine ribonucleotide biosynthesis, IMP => GDP,GTP (M00050)
* Pyrimidine ribonucleotide biosynthesis, UMP => UDP/UTP,CDP/CTP (M00052)
* Deoxyribonucleotide biosynthesis, ADP/GDP/CDP/UDP => dATP/dGTP/dCTP/dUTP (M00053)
* beta-Oxidation, acyl-CoA synthesis (M00086)
* Succinate dehydrogenase, prokaryotes (M00149)
* Citrate cycle, first carbon oxidation, oxaloacetate => 2-oxoglutarate (M00010)
* Citrate cycle, second carbon oxidation, 2-oxoglutarate => oxaloacetate (M00011)
* Glycolysis, core module involving three-carbon compounds (M00002)
* Gluconeogenesis, oxaloacetate => fructose-6P (M00003)
* Pentose phosphate pathway (Pentose phosphate cycle) (M00004)
* PRPP biosynthesis, ribose-5P => PRPP (M00005)
* Pentose phosphate pathway, oxidative phase, glucose-6P => ribulose-5P (M00006)
* Glycolysis (Embden-Meyerhof pathway), glucose => pyruvate (M00001)
* Pentose phosphate pathway, non-oxidative phase, fructose-6P => ribose-5P (M00007)
* Citrate cycle (TCA cycle, Krebs cycle) (M00009)
* Proline biosynthesis, glutamate => proline (M00015)
* Lysine biosynthesis, succinyl-DAP pathway, aspartate => lysine (M00016)
* Threonine biosynthesis, aspartate => homoserine => threonine (M00018)
* Coenzyme A biosynthesis, pantothenate => CoA (M00120)
* C5 isoprenoid biosynthesis, non-mevalonate pathway (M00096)
* Cytochrome bc1 complex respiratory unit (M00151)
* Cytochrome c oxidase, prokaryotes (M00155)
* UDP-Glc biosynthesis, Glc => UDP-Glc (M00549)
* Glycine cleavage system (M00621)
* Galactose degradation, Leloir pathway, galactose => alpha-D-glucose-1P (M00632)
* UDP-Gal biosynthesis, Gal => UDP-Gal (M00554)
* Isoleucine biosynthesis, threonine => 2-oxobutanoate => isoleucine (M00570)
* F-type ATPase, prokaryotes and chloroplasts (M00157)
* Phosphate acetyltransferase-acetate kinase pathway, acetyl-CoA => acetate (M00579)
* Leucine biosynthesis, 2-oxoisovalerate => 2-oxoisocaproate (M00432)
* Pyruvate oxidation, pyruvate => acetyl-CoA (M00307)
* beta-Oxidation (M00087)
* Arginine biosynthesis, ornithine => arginine (M00844)
* dTDP-L-Rha biosynthesis, Glc-1P => dTDP-L-Rha (M00793)
* Pyrimidine deoxyribonucleotide biosynthesis, UDP => dTTP (M00938)
* Proline degradation, proline => glutamate (M00970)
* UDP-GlcNAc biosynthesis, prokaryotes, Fru-6P => UDP-GlcNAc (M00909)
* Pyridoxal phosphate biosynthesis, R5P + glyceraldehyde-3P + glutamine => pyridoxal-P (M00916)
* UDP-MurNAc biosynthesis, Fru-6P => UDP-MurNAc (M00995)
* Ornithine-ammonia cycle (M00978)
* UDP-Galf biosynthesis, UDP-Glc => UDP-Galf (M01004)
* Methylcitrate cycle (M00982)
* GDP-Man biosynthesis, Fru-6P => GDP-Man (M01000)
* GDP-D-Rha biosynthesis, GDP-Man => GDP-D-Rha (M01018)

[Related pathways]
* Glycolysis / Gluconeogenesis; Citrate cycle (TCA cycle); Pentose phosphate pathway; Pentose and glucuronate interconversions; Fructose and mannose metabolism; Galactose metabolism; Ascorbate and aldarate metabolism; Fatty acid biosynthesis; Fatty acid degradation; Secondary bile acid biosynthesis; Ubiquinone and other terpenoid-quinone biosynthesis; Oxidative phosphorylation; Arginine biosynthesis; Purine metabolism; Pyrimidine metabolism; Alanine, aspartate and glutamate metabolism; Glycine, serine and threonine metabolism; Monobactam biosynthesis; Cysteine and methionine metabolism; Valine, leucine and isoleucine degradation; Valine, leucine and isoleucine biosynthesis; Lysine biosynthesis; Lysine degradation; Penicillin and cephalosporin biosynthesis; Arginine and proline metabolism; Carbapenem biosynthesis; Histidine metabolism; Tyrosine metabolism; Phenylalanine metabolism; Chlorocyclohexane and chlorobenzene degradation; Benzoate degradation; Tryptophan metabolism; Phenylalanine, tyrosine and tryptophan biosynthesis; Novobiocin biosynthesis; beta-Alanine metabolism; Taurine and hypotaurine metabolism; Selenocompound metabolism; Cyanoamino acid metabolism; D-Amino acid metabolism; Glutathione metabolism; Starch and sucrose metabolism; Other glycan degradation; Other types of O-glycan biosynthesis; Mannose type O-glycan biosynthesis; Amino sugar and nucleotide sugar metabolism; Streptomycin biosynthesis; Polyketide sugar unit biosynthesis; Acarbose and validamycin biosynthesis; O-Antigen nucleotide sugar biosynthesis; O-Antigen repeat unit biosynthesis; Exopolysaccharide biosynthesis; Peptidoglycan biosynthesis; Teichoic acid biosynthesis; Glycerolipid metabolism; Inositol phosphate metabolism; Glycerophospholipid metabolism; alpha-Linolenic acid metabolism; Sphingolipid metabolism; Pyruvate metabolism; Xylene degradation; Toluene degradation; Chloroalkane and chloroalkene degradation; Naphthalene degradation; Aminobenzoate degradation; Glyoxylate and dicarboxylate metabolism; Nitrotoluene degradation; Propanoate metabolism; Styrene degradation; Butanoate metabolism; C5-Branched dibasic acid metabolism; One carbon pool by folate; Methane metabolism; Carbon fixation by Calvin cycle; Other carbon fixation pathways; Thiamine metabolism; Riboflavin metabolism; Vitamin B6 metabolism; Nicotinate and nicotinamide metabolism; Pantothenate and CoA biosynthesis; Biotin metabolism; Lipoic acid metabolism; Folate biosynthesis; Porphyrin metabolism; Terpenoid backbone biosynthesis; Limonene degradation; Carotenoid biosynthesis; Pinene, camphor and geraniol degradation; Nitrogen metabolism; Sulfur metabolism; Caprolactam degradation; Degradation of flavonoids; Biosynthesis of various plant secondary metabolites; Biosynthesis of unsaturated fatty acids; Biosynthesis of enediyne antibiotics
